Gut microbiome atlas model msp_0179: Nitrogen metabolism
Organism: Coprococcus eutactus 1 (metagenomic species pangenome msp_0179)
9 reactions.
The model file names no subsystems; reactions are grouped by the subsystem or pathway that their identifiers have in BiGG, VMH, KEGG or MetaCyc, so a group may be only a fragment of its pathway.

- H+ + H2CO3 ⇌ H2O + CO2 in the cytosol. Carbonic acid hydro-lyase (EC 4.2.1.1), no gene assigned.
- NADH + 2 H+ + Hydroxylamine → H2O + NAD + NH3 in the cytosol. Ammonia:(acceptor) oxidoreductase (EC 1.7.1.10, 1.7.99.1), no gene assigned.
- ADP + Carbamoylphosphate → ATP + H+ + Carbamate in the cytosol. ATP:carbamate phosphotransferase (EC 2.7.2.2), no gene assigned.
- 2 H+ + Carbamate ⇌ CO2 + NH3 in the cytosol. carbamate hydro-lyase (EC 4.2.1.104), no gene assigned.
- H+ + H2CO3 + Cyanate → CO2 + Carbamate in the cytosol. Cyanate C-N-lyase (EC 4.2.1.104), no gene assigned.
- 2 H2O + NH3 + 6 Cytochrome c3+ → 8 H+ + Nitrite + 6 Cytochrome c2+ in the cytosol. ammonia:ferricytochrome-c oxidoreductase (EC 1.7.2.2), no gene assigned.
- 8 H+ + Nitrite + 6 Reducedferredoxin → 2 H2O + NH3 + 6 Oxidizedferredoxin in the cytosol. Ammonia:ferredoxin oxidoreductase (EC 1.7.7.1), no gene assigned.
- H2O + 3 NAD + NH4OH → 3 NADH + 3 H+ + Nitrite in the cytosol. ammonium-hydroxide:NADP+ oxidoreductase (EC 1.7.1.4), no gene assigned.
- O2 + FMNH2 + Ethylnitronate → H2O + FMN + Acetaldehyde + Nitrite in the cytosol. ethylnitronate:oxygen 2-oxidoreductase (nitrite-forming) (EC 1.13.12.16), no gene assigned.